One subsystem of 2702.495 (emmamglass/bacterialvaginosis_interactions), a genome-scale metabolic model of Gardnerella vaginalis: 4 reactions and 4 genes.
The model file names no subsystems; reactions are grouped by the subsystem or pathway that their identifiers have in BiGG, VMH, KEGG or MetaCyc, so a group may be only a fragment of its pathway.
Gene identifiers with a prefix, such as gva:HMPREF0424_0623, appear to be sequence matches in KEGG and can belong to other species.

1. ATP:propanoate phosphotransferase, EC 2.7.2.1, 2.7.2.15
   Propionate + ATP <-> ADP + Propionyl phosphate  (cytosol)
   Genes: gva:HMPREF0424_0623

2. PTAALT-RXN, EC 2.3.1.-, 2.3.1.222, 2.3.1.8
   Propionyl-CoA + Phosphate <-> Propionyl phosphate + CoA  (cytosol)
   Genes: gva:HMPREF0424_0624

3. 2-Hydroxybutyrate:NAD+ oxidoreductase, EC 1.1.1.27
   2-Hydroxybutyrate + NAD <-> NADH + H+ + 2-Oxobutyrate  (cytosol)
   Genes: gva:HMPREF0424_0663

4. 2-Oxobutanoate formate lyase, EC 2.3.1.-, 2.3.1.54
   CoA + 2-Oxobutyrate <-> Formate + Propionyl-CoA  (cytosol)
   Genes: gva:HMPREF0424_0886

Genes: gva:HMPREF0424_0624, gva:HMPREF0424_0623, gva:HMPREF0424_0886, gva:HMPREF0424_0663

Subsystem: Propanoate metabolism